One subsystem of SRR9220159.asm1 (Gibbons-Lab/2021_microbiome_course_data), a genome-scale metabolic model of an organism or community that the file does not name: 5 reactions and 5 genes.
The model file names no subsystems; reactions are grouped by the subsystem or pathway that their identifiers have in BiGG, VMH, KEGG or MetaCyc, so a group may be only a fragment of its pathway.

1. 3  nucleotidase  guanosine 3  phosphate, EC 3.1.3.6
   Guanosine 3 phosphate + H2O <-> Guanosine + Phosphate  (cytosol)
   Genes: k141_68_54
   Rhea 27862, 27863; KEGG R02148; MetaNetX MNXR94936

2. Deoxycytidine kinase, EC 2.7.1.145, 2.7.1.213, 2.7.1.74
   ATP + Deoxycytidine -> ADP + DCMP + H+  (cytosol)
   Genes: k141_54_26
   Rhea 46040, 46041; KEGG R01666; MetaNetX MNXR95433

3. Phosphoribosylformylglycinamidine synthase, EC 6.3.5.3
   ATP + N2-Formyl-N1-(5-phospho-D-ribosyl)glycinamide + L-Glutamine + H2O -> ADP + 2-(Formamido)-N1-(5-phospho-D-ribosyl)acetamidine + L-Glutamate + 2 H+ + Phosphate  (cytosol)
   Genes: k141_126_9
   Rhea 17129, 17130; MetaNetX MNXR138721

4. Phosphoribosylaminoimidazole synthetase, EC 6.3.3.1
   ATP + 2-(Formamido)-N1-(5-phospho-D-ribosyl)acetamidine -> ADP + 5-amino-1-(5-phospho-D-ribosyl)imidazole + H+ + Phosphate  (cytosol)
   Genes: k141_42_14
   Rhea 23032, 23033; MetaNetX MNXR138720

5. Uricase, EC 1.7.3.3
   2 H2O + O2 + Urate -> Allantoin + CO2 + Hydrogen peroxide  (cytosol)
   Genes: k141_124_5
   Rhea 30651, 30652; MetaNetX MNXR105159

Subsystem: Nucleotides and nucleic acids